Nitrogen metabolism - Campylobacter fetus subsp. fetus 82-40
KEGG pathway cff00910
Organism: Campylobacter fetus subsp. fetus 82-40 (Prokaryotes > Bacteria > Campylobacterota > Campylobacter)
Projected from a reference pathway through KEGG orthologs, so not all of it need apply to this organism.
Class: Metabolism > Energy metabolism

## Dissimilatory nitrate reduction, nitrate => ammonia (module M00530, complete in this genome)
Step 1: Nitrate => Nitrite. Nitrite + Acceptor + H2O <=> Nitrate + Reduced acceptor (R00798, EC 1.7.99.-). Catalysed by nitrate reductase (cytochrome): napA (CFF8240_1161); nitrate reductase (cytochrome), electron transfer subunit: napB (CFF8240_1158). Alternatively: 2 Ferrocytochrome + Nitrate <=> 2 Ferricytochrome + Nitrite + H2O (R03071, EC 1.9.6.1). Catalysed by nitrate reductase (cytochrome): napA.
Step 2: Nitrite => Ammonia. Ammonia + 2 H2O + 6 Ferricytochrome c <=> Nitrite + 6 Ferrocytochrome c + 6 H+ (R05712, EC 1.7.2.2). Catalysed by nitrite reductase (cytochrome c-552): nrfA (CFF8240_1244); cytochrome c nitrite reductase small subunit: CFF8240_1243.

## Further reactions
  Hydroxylamine => Nitrite. Hydroxylamine + H2O + 4 Ferricytochrome c <=> Nitrite + 4 Ferrocytochrome c + 5 H+ (R10164, EC 1.7.2.6). Catalysed by hydroxylamine dehydrogenase: CFF8240_0800.
  Nitrous oxide => Nitrogen. Nitrogen + 2 Ferricytochrome c + H2O <=> Nitrous oxide + 2 Ferrocytochrome c + 2 H+ (R02804, EC 1.7.2.4). Catalysed by nitrous-oxide reductase: CFF8240_0440.
  Ammonia => L-Glutamine. ATP + L-Glutamate + Ammonia <=> ADP + Orthophosphate + L-Glutamine (R00253, EC 6.3.1.2). Catalysed by glutamine synthetase: glnA (CFF8240_1054).
  L-Glutamate <=> Ammonia. L-Glutamate + NAD+ + H2O <=> 2-Oxoglutarate + Ammonia + NADH + H+ (R00243, EC 1.4.1.3). Catalysed by glutamate dehydrogenase (NAD(P)+): CFF8240_1557.
  L-Glutamate <=> Ammonia. L-Glutamate + NADP+ + H2O <=> 2-Oxoglutarate + Ammonia + NADPH + H+ (R00248, EC 1.4.1.13, 1.4.1.3). Catalysed by glutamate dehydrogenase (NAD(P)+): CFF8240_1557; glutamate synthase (NADPH) large chain: gltB (CFF8240_1487); glutamate synthase (NADPH) small chain: gltD (CFF8240_1486).
  L-Glutamine => L-Glutamate. 2 L-Glutamate + NADP+ <=> L-Glutamine + 2-Oxoglutarate + NADPH + H+ (R00114, EC 1.4.1.13). Catalysed by glutamate synthase (NADPH) large chain: gltB; glutamate synthase (NADPH) small chain: gltD.
  CO2 => HCO3-. HCO3- + H+ <=> CO2 + H2O (R10092, EC 4.2.1.1). Catalysed by carbonic anhydrase: CFF8240_1736.
  Hydroxylamine => Ammonia. Ammonia + NAD+ + H2O <=> Hydroxylamine + NADH + H+ (R00143, EC 1.7.99.1). Catalysed by hydroxylamine reductase: hcp (CFF8240_0918).
  2-Nitropropane => Nitrite. Ethylnitronate + Oxygen + Reduced FMN <=> Acetaldehyde + Nitrite + FMN + H2O (R00025, EC 1.13.12.16). Catalysed by nitronate monooxygenase: CFF8240_1210.
  Nitrile => Ammonia. Nitrile + 2 H2O <=> Carboxylate + Ammonia (R00540, EC 3.5.5.1). Catalysed by nitrilase: CFF8240_0615.

## Modules complete in this genome
  Dissimilatory nitrate reduction, nitrate => ammonia (M00530)
